De Novo Triacylglycerol Biosynthesis TG(14:1(9Z)/22:0/20:5(5Z,8Z,11Z,14Z,17Z)) (SMP0154208, PW155877)

Organism: Bos taurus
Category: Metabolite Pathway / Metabolic
Propagated by homology from SMP0020756

Reactions among these elements:
1. Dihydroxyacetone phosphate + NADH => Glycerol 3-phosphate + NAD; catalyst: Glycerol-3-phosphate dehydrogenase [NAD(+)], cytoplasmic (GPD1)
2. Myristoleoyl-CoA + Glycerol 3-phosphate => Coenzyme A + LysoPA(14:1(9Z)/0:0); catalyst: Glycerol-3-phosphate acyltransferase (GNPAT)
3. LysoPA(14:1(9Z)/0:0) + Docosanoyl-CoA => Coenzyme A + PA(14:1(9Z)/22:0); catalyst: 1-Acyl-sn-glycerol-3-phosphate acyltransferase (AGPAT1)
4. PA(14:1(9Z)/22:0) + Water => DG(14:1(9Z)/22:0/0:0) + Phosphate; catalyst: Phosphatidate phosphatase
5. DG(14:1(9Z)/22:0/0:0) + Eicosapentaenoyl-CoA => TG(14:1(9Z)/22:0/20:5(5Z,8Z,11Z,14Z,17Z)) + Coenzyme A; catalyst: Diacylglycerol O-acyltransferase

Proteins:
Glycerol-3-phosphate dehydrogenase [NAD(+)], cytoplasmic (GPD1, Q5EA88)

Metabolites:
Coenzyme A; DG(14:1(9Z)/22:0/0:0); Dihydroxyacetone phosphate; Docosanoyl-CoA; Eicosapentaenoyl-CoA; Glycerol 3-phosphate; Hydrogen Ion; LysoPA(14:1(9Z)/0:0); Myristoleoyl-CoA; NAD; NADH; PA(14:1(9Z)/22:0); Phosphate; TG(14:1(9Z)/22:0/20:5(5Z,8Z,11Z,14Z,17Z)); Water

Summary:
A triglyceride (TG, triacylglycerol, TAG, or triacylglyceride) is an ester derived from glycerol and three fatty acids. Triglycerides are the main constituents of body fat in humans and other animals, as well as vegetable fat. They are also present in the blood to enable the bidirectional transference of adipose fat and blood glucose from the liver, and are a major component of human skin oils. (Wikipedia) De novo biosynthesis of triglycerides is also known as the phosphatidic acid pathway, and it is mainly associated with the liver and adipose tissue. All membrane-localized enzymes are coloured dark green in the image. First, dihydroxyacetone phosphate (or glycerone phosphate) from glycolysis is used by the cytosolic enzyme glycerol-3-phosphate dehydrogenase [NAD(+)] to synthesize sn-glycerol 3-phosphate. Second, the mitochondrial outer membrane enzyme glycerol-3-phosphate acyltransferase esterifies an acyl-group to the sn-1 position of sn-glycerol 3-phosphate to form 1-acyl-sn-glycerol 3-phosphate (lysophosphatidic acid or LPA). The next three steps are localized to the endoplasmic reticulum membrane. The enzyme 1-acyl-sn-glycerol-3-phosphate acyltransferase converts LPA into phosphatidic acid (1,2-diacyl-sn-glycerol 3-phosphate) by esterifying an acyl-group to the sn-2 position of the glycerol backbone. Next, magnesium-dependent phosphatidate phosphatase catalyzes the conversion of phosphatidic acid into diacylglycerol. Last, the enzyme diacylglycerol O-acyltransferase synthesizes triacylglycerol from diacylglycerol and a fatty acyl-CoA.

References:
PMID 16305752, PMID 16276094, PMID 11860120, PMID 19393038, PMID 11827942, PMID 12077321